Prostaglandin biosynthesis in Homo sapiens
Subsystem of blankName (saracardoso/Metabolic_Models), a genome-scale metabolic model of Homo sapiens. It holds 61 reactions and 39 genes.

1. MAR01305, EC 1.14.99.1
   arachidonate + 2 O2 => prostaglandin G2  (endoplasmic reticulum)
   Genes: PTGS2 or PTGS1
   Evidence: PMID 4521806, 4776443
   KEGG R01590; MetaNetX MNXR124630 Closed in the default model.

2. MAR01307, EC 1.14.99.1
   2 H+ + prostaglandin G2 => H2O + prostaglandin H2  (endoplasmic reticulum)
   Genes: PTGS2 or PTGS1
   Evidence: PMID 4514999
   MetaNetX MNXR124631 Closed in the default model.

3. MAR01308, EC 5.3.99.4
   prostaglandin H2 => prostaglandin I2  (endoplasmic reticulum)
   Genes: PTGIS
   Evidence: PMID 15115769
   Rhea 23581, 23580; KEGG R02267; MetaNetX MNXR107419

4. MAR01310
   6-oxo-prostaglandin F1alpha <=> H2O + prostaglandin I2  (endoplasmic reticulum)
   Evidence: PMID 10534257
   KEGG R03521; MetaNetX MNXR103762

5. MAR01313, EC 5.3.99.5
   prostaglandin H2 => thromboxane A2  (endoplasmic reticulum)
   Genes: TBXAS1
   Evidence: PMID 7925341, 11465543
   Rhea 17138, 17137; KEGG R02268; MetaNetX MNXR107420

6. MAR01315
   H2O + thromboxane A2 => thromboxane B2  (endoplasmic reticulum)
   KEGG R03878; MetaNetX MNXR108496 Closed in the default model.

7. NAD Dependent 11-Hydroxythromboxane B2 Dehydrogenase
   11-dehydro-thromboxane B2 + H+ + NADH <=> NAD+ + thromboxane B2  (cytosol)
   Rhea 52315, 52312; KEGG R05060; MetaNetX MNXR109296

8. MAR01319
   6-oxo-prostaglandin E1 + H+ + NADH <=> 6-oxo-prostaglandin F1alpha + NAD+  (cytosol)

9. MAR01318
   6-oxo-prostaglandin F1alpha => H2O + prostaglandin I2  (cytosol)
   KEGG R03521; MetaNetX MNXR103762 Closed in the default model.

10. MAR01320
   6-oxo-prostaglandin F1alpha + 2 H+ + 2 NADH <=> H2O + 2 NAD+ + prostaglandin F1alpha  (cytosol)

11. MAR01321, EC 4.2.1.-
   H2O + prostaglandin A2 => prostaglandin E2  (cytosol)
   Genes: RPP14 or SCARF2
   Evidence: PMID 10200320, 234423
   Rhea 50539, 50536; KEGG R02583; MetaNetX MNXR107594 Closed in the default model.

12. MAR01324
   H2O + prostaglandin B2 <=> prostaglandin E2  (cytosol)
   Evidence: PMID 11447235
   MetaNetX MNXR103603

13. MAR01341, EC 3.1.-.-
   H2O + prostaglandin-PGE2-glyceryl ester <=> glycerol + H+ + prostaglandin E2  (cytosol)
   Evidence: PMID 11447235

14. MAR01342, EC 3.1.-.-
   H2O + prostaglandin-PGE2-1-glyceryl ester <=> glycerol + H+ + prostaglandin E2  (cytosol)
   Evidence: PMID 11447235
   MetaNetX MNXR103601

15. MAR01343, EC 3.1.-.-
   H2O + prostaglandin-PGE2-3-glyceryl ester <=> glycerol + H+ + prostaglandin E2  (cytosol)
   Evidence: PMID 11447235
   MetaNetX MNXR103602

16. MAR01322, EC 5.3.-.-
   prostaglandin A2 => prostaglandin C2  (cytosol)
   Evidence: PMID 234423
   Rhea 50543, 50540; KEGG R05056; MetaNetX MNXR103969 Closed in the default model.

17. MAR01323, EC 5.3.3.9
   prostaglandin B2 => prostaglandin C2  (cytosol)
   Evidence: PMID 234423
   Rhea 50547, 50544; KEGG R05057; MetaNetX MNXR103970 Closed in the default model.

18. MAR01328
   15-keto-prostaglandin F2alpha + H+ + NADH <=> NAD+ + prostaglandin F2alpha  (cytosol)
   KEGG R02683; MetaNetX MNXR107665

19. MAR01325, EC 1.1.1.188
   NAD+ + prostaglandin F2alpha => H+ + NADH + prostaglandin H2  (cytosol)
   Genes: AKR1C3
   KEGG R02264; MetaNetX MNXR107416 Closed in the default model.

20. MAR01312, EC 5.3.99.3
   prostaglandin H2 => prostaglandin E2  (cytosol)
   Genes: PTGES3 or PTGES2 or PTGES
   Evidence: PMID 10922363
   Rhea 12894, 12893; KEGG R02265; MetaNetX MNXR107417 Closed in the default model.

21. MAR01330, EC 5.3.99.2
   prostaglandin H2 => prostaglandin D2  (cytosol)
   Genes: PTGDS or HPGDS
   Rhea 10601, 10600; KEGG R02266; MetaNetX MNXR107418

22. MAR01329, EC 1.1.1.188
   H+ + NADPH + prostaglandin D2 => NADP+ + prostaglandin F2alpha  (cytosol)
   Genes: AKR1C3
   Rhea 10143, 10140; KEGG R02684; MetaNetX MNXR107666 Closed in the default model.

23. MAR01326, EC 1.1.1.188
   NADP+ + prostaglandin F2alpha => H+ + NADPH + prostaglandin H2  (cytosol)
   Genes: AKR1C3
   Evidence: PMID 12543809, 7948008
   Rhea 45313, 45312; KEGG R02264; MetaNetX MNXR107416 Closed in the default model.

24. MAR01339, EC 5.3.99.5
   12(S)-HHT + H+ + malonic-dialdehyde <=> prostaglandin H2  (cytosol)
   Genes: TBXAS1
   Evidence: PMID 6812567, 6440597, 11097184, 6440597
   MetaNetX MNXR103501

25. MAR01327, EC 1.1.1.184, 1.1.1.189
   NADP+ + prostaglandin F2alpha => H+ + NADPH + prostaglandin E2  (cytosol)
   Genes: DHRS4 or CBR1 or CBR3 or AKR1C3
   Rhea 24509, 24508; KEGG R02581; MetaNetX MNXR107593 Closed in the default model.

26. MAR01336
   15-dehydro-prostaglandin D2 + H+ + NADPH <=> NADP+ + prostaglandin D2  (cytosol)
   KEGG R02800; MetaNetX MNXR107732

27. MAR01338
   15-deoxy-delta-12,14-PGD2 + H2O <=> prostaglandin D2  (cytosol)

28. MAR01383
   9-deoxy-delta12-PGD2 + H2O <=> 2 H+ + prostaglandin D2  (cytosol)
   Evidence: PMID 9755286
   MetaNetX MNXR103953

29. MAR01333
   H2O + prostaglandin J2 <=> prostaglandin D2  (endoplasmic reticulum)
   Evidence: PMID 9755286, 10200320, 10200320, 11786541, 8521498, 8521498, 11786541
   Rhea 50559, 50556; KEGG R02801; MetaNetX MNXR103606, MNXR107733

30. MAR01334
   15-deoxy-PGD2 + H2O => prostaglandin D2  (cytosol)
   Evidence: PMID 8521498, 11786541
   MetaNetX MNXR103895 Closed in the default model.

31. MAR01335
   delta-12-prostaglandin J2 + H2O => prostaglandin D2  (endoplasmic reticulum)
   Evidence: PMID 9755286
   KEGG R02801; MetaNetX MNXR103947 Closed in the default model.

32. MAR01337
   13,14-dihydro-15-keto-PGD2 <=> 15-dehydro-prostaglandin D2 + 2 H+  (cytosol)

33. MAR01344, EC 1.1.1.141
   15-oxo-prostaglandin E2-glyceryl ester + H+ + NADPH <=> NADP+ + prostaglandin-PGE2-glyceryl ester  (cytosol)
   Genes: HPGD

34. MAR01345
   H2O + prostaglandin-PGB2-glyceryl ester <=> prostaglandin-PGE2-glyceryl ester  (cytosol)
   Evidence: PMID 11447235
   MetaNetX MNXR103604

35. MAR01347, EC 3.5.1.99
   2-arachidonoylglycerol + H2O => arachidonate + glycerol + H+  (cytosol)
   Genes: FAAH
   Evidence: PMID 12023533, 11585048
   MetaNetX MNXR103699 Closed in the default model.

36. MAR01346, EC 3.5.1.99
   arachidonate + ethanolamine => anandamide + H2O  (cytosol)
   Genes: FAAH
   Evidence: PMID 11585048, 12023533, 12060782, 11585048
   KEGG R09536; MetaNetX MNXR103590

37. MAR01364
   arachidonate + O2- => 12-peroxy-(5Z,8Z,10E,14Z)-eicosatetraenoate + H+  (cytosol)
   Evidence: PMID 2123555 Closed in the default model.

38. MAR01365
   12-peroxy-(5Z,8Z,10E,14Z)-eicosatetraenoate + ascorbate + O2 => 11,15-cyclo-12,14-cycloperoxy-8-hydroperoxy-(5Z,9E)-eicosadienoate + monodehydroascorbate  (cytosol)
   Evidence: PMID 2123555

39. MAR01366
   11,15-cyclo-12,14-cycloperoxy-8-hydroperoxy-(5Z,9E)-eicosadienoate + 4 H+ <=> 11,15-cyclo-8,12,14-trihydroxy-(5Z,9E)-eicosadienoic acid + H2O  (cytosol)
   Evidence: PMID 2123555

40. MAR01350, EC 1.14.99.1
   2-arachidonoylglycerol + O2 => 12-hydroperoxyeicosatetraenoate-glyceryl-ester  (cytosol)
   Genes: PTGS2 or PTGS1
   Evidence: PMID 12244105
   MetaNetX MNXR103599

41. MAR01370, EC 2.5.1.18
   GSH + prostaglandin A2 <=> S-(PGA2)-glutathione  (cytosol)
   Genes: MGST1 or GSTO2 or GSTP1 or MGST2 or GSTT2 or GSTZ1 or GSTT2B or GSTM1 or GSTM5 or GSTM3 or MGST3 or PTGES or GSTO1 or HPGDS or GSTM4 or GSTA4 or GSTA3 or GSTA5 or GSTK1 or GSTM2 or GSTA1 or GSTA2
   Evidence: PMID 9755286
   MetaNetX MNXR103959

42. MAR01374
   15-deoxy-delta-12,14-PGJ2 + H2O <=> delta-12-prostaglandin J2  (cytosol)
   KEGG R07067; MetaNetX MNXR110775

43. MAR01373
   delta-12-prostaglandin J2 <=> prostaglandin J2  (cytosol)
   KEGG R05058; MetaNetX MNXR103894

44. MAR01332
   H2O + prostaglandin J2 => prostaglandin D2  (cytosol)
   Evidence: PMID 9755286, 10200320, 10200320, 11786541, 8521498, 8521498, 11786541
   Rhea 50559, 50556; KEGG R02801; MetaNetX MNXR103606, MNXR107733 Closed in the default model.

45. MAR01367, EC 1.1.1.188, 2.5.1.18
   GSH + prostaglandin J2 <=> S-(PGJ2)-glutathione  (cytosol)
   Genes: MGST1 or GSTO2 or GSTP1 or MGST2 or GSTT2 or GSTZ1 or GSTT2B or GSTM1 or GSTM5 or GSTM3 or MGST3 or PTGES or GSTO1 or HPGDS or GSTM4 or GSTA4 or GSTA3 or GSTA5 or AKR1C3 or GSTK1 or GSTM2 or GSTA1 or GSTA2
   Evidence: PMID 9755286, 9755286
   MetaNetX MNXR103951

46. MAR01379, EC 2.5.1.18
   delta-12-prostaglandin J2 + GSH <=> S-(9-deoxy-delta9,12-PGD2)-glutathione  (cytosol)
   Genes: MGST1 or GSTO2 or GSTP1 or MGST2 or GSTT2 or GSTZ1 or GSTT2B or GSTM1 or GSTM5 or GSTM3 or MGST3 or PTGES or GSTO1 or HPGDS or GSTM4 or GSTA4 or GSTA3 or GSTA5 or GSTK1 or GSTM2 or GSTA1 or GSTA2
   Evidence: PMID 9755286
   MetaNetX MNXR103952

47. MAR01382, EC 1.1.1.188
   H+ + NADPH + S-(9-deoxy-delta9,12-PGD2)-glutathione <=> NADP+ + S-(11-OH-9-deoxy-delta9,12-PGD2)-glutathione  (cytosol)
   Genes: AKR1C3
   Evidence: PMID 9755286
   MetaNetX MNXR103954

48. MAR01375
   15-deoxy-prostaglandin J2 + H2O => prostaglandin J2  (cytosol)
   Evidence: PMID 10200320, 8521498, 11786541
   MetaNetX MNXR103607 Closed in the default model.

49. MAR01376
   15-deoxy-prostaglandin J2 + H2O => delta-12-prostaglandin J2  (cytosol)
   Evidence: PMID 11786541, 8521498, 11786541, 8521498
   MetaNetX MNXR103896 Closed in the default model.

50. MAR01384, EC 2.5.1.18
   9-deoxy-delta12-PGD2 + GSH <=> S-(9-deoxy-delta12-PGD2)-glutathione  (cytosol)
   Genes: MGST1 or GSTO2 or GSTP1 or MGST2 or GSTT2 or GSTZ1 or GSTT2B or GSTM1 or GSTM5 or GSTM3 or MGST3 or PTGES or GSTO1 or HPGDS or GSTM4 or GSTA4 or GSTA3 or GSTA5 or GSTK1 or GSTM2 or GSTA1 or GSTA2
   Evidence: PMID 9755286
   MetaNetX MNXR103950

51. MAR01387, EC 1.1.1.188
   H+ + NADPH + S-(9-deoxy-delta12-PGD2)-glutathione <=> NADP+ + S-(11-hydroxy-9-deoxy-delta12-PGD2)-glutathione  (cytosol)
   Genes: AKR1C3
   Evidence: PMID 9755286
   MetaNetX MNXR103955

52. MAR01388, EC 1.13.11.33
   dihomo-gamma-linolenate + O2 => 15-HpETrE  (cytosol)
   Genes: ALOX15 or ALOX15B Closed in the default model.

53. MAR01389
   15(S)-HETrE + H2O => 15-HpETrE + 2 H+  (cytosol)
   Evidence: PMID 10617998, 1329675
   MetaNetX MNXR103972 Closed in the default model.

54. MAR01390, EC 1.14.99.1
   dihomo-gamma-linolenate + 2 O2 => prostaglandin G1  (cytosol)
   Genes: PTGS2 or PTGS1
   Evidence: PMID 9115911, 9732298
   MetaNetX MNXR103973 Closed in the default model.

55. MAR01391, EC 1.14.99.1
   dihomo-gamma-linolenate + 2 O2 => prostaglandin G1  (endoplasmic reticulum)
   Genes: PTGS2 or PTGS1
   Evidence: PMID 9115911, 9732298
   MetaNetX MNXR103973

56. MAR01393, EC 1.14.99.1
   2 H+ + prostaglandin G1 <=> H2O + prostaglandin H1  (endoplasmic reticulum)
   Genes: PTGS2 or PTGS1

57. MAR01395, EC 4.2.1.-
   H2O + prostaglandin A1 => prostaglandin E1  (cytosol)
   Genes: RPP14 or SCARF2
   Evidence: PMID 234423
   Rhea 50551, 50548; MetaNetX MNXR103971 Closed in the default model.

58. MAR01394, EC 5.3.99.3
   prostaglandin E1 => prostaglandin H1  (cytosol)
   Genes: PTGES3 or PTGES2 or PTGES
   Evidence: PMID 9732298, 9115911
   Rhea 50439, 50436; MetaNetX MNXR103985 Closed in the default model.

59. MAR01398, EC 2.5.1.18
   GSH + prostaglandin A1 <=> S-(PGA1)-glutathione  (cytosol)
   Genes: MGST1 or GSTO2 or GSTP1 or MGST2 or GSTT2 or GSTZ1 or GSTT2B or GSTM1 or GSTM5 or GSTM3 or MGST3 or PTGES or GSTO1 or HPGDS or GSTM4 or GSTA4 or GSTA3 or GSTA5 or GSTK1 or GSTM2 or GSTA1 or GSTA2
   Evidence: PMID 9755286
   MetaNetX MNXR103961

60. MAR01401, EC 5.3.3.9
   prostaglandin A1 => prostaglandin C1  (cytosol)
   Evidence: PMID 234423
   Rhea 10463, 10460; KEGG R04565; MetaNetX MNXR103960 Closed in the default model.

61. MAR01402, EC 5.3.3.9
   prostaglandin B1 => prostaglandin C1  (cytosol)
   Evidence: PMID 234423
   Rhea 50555, 50552; MetaNetX MNXR103968 Closed in the default model.

Genes: PTGS2, PTGS1, PTGIS, PTGES3, PTGES2, PTGES, TBXAS1, RPP14, SCARF2, AKR1C3, DHRS4, CBR1, CBR3, PTGDS, HPGDS, HPGD, FAAH, MGST1, GSTO2, GSTP1, MGST2, GSTT2, GSTZ1, GSTT2B, GSTM1, GSTM5, GSTM3, MGST3, GSTO1, GSTM4, GSTA4, GSTA3, GSTA5, GSTK1, GSTM2, GSTA1, GSTA2, ALOX15, ALOX15B